One subsystem of draft (petemeng/metagenomics-best-practices), a genome-scale metabolic model of an organism or community that the file does not name: 4 reactions and 4 genes.
The model file names no subsystems; reactions are grouped by the subsystem or pathway that their identifiers have in BiGG, VMH, KEGG or MetaCyc, so a group may be only a fragment of its pathway.

1. Adenylate kinase
   CMP + CTP ⇌ 2 CDP  (cytosol)
   Genes: TRUNC_070__k141_52732_4

2. Adenylate kinase
   CTP + DCMP ⇌ CDP + DCDP  (cytosol)
   Genes: TRUNC_070__k141_52732_4

3. Nucleoside-diphosphatase (dUDP), EC 3.6.1.23
   DUDP + H2O → DUMP + H+ + Phosphate  (cytosol)
   Genes: TRUNC_070__k141_50134_60

4. Sulfate adenylyltransferase, EC 2.7.7.4
   ATP + H+ + Sulfate → Adenosine 5'-phosphosulfate + Diphosphate  (cytosol)
   Genes: TRUNC_070__k141_16170_39 or (TRUNC_070__k141_16170_39 and TRUNC_070__k141_16170_40)

Genes: TRUNC_070__k141_52732_4, TRUNC_070__k141_50134_60, TRUNC_070__k141_16170_39, TRUNC_070__k141_16170_40

Subsystem: Nucleotides